One subsystem of AGORA2 Haemophilus haemolyticus M19501, a genome-scale metabolic model of Haemophilus haemolyticus M19501, version 2.01: 7 reactions and 1 gene.
Reactions are grouped by the subsystem they have in other AGORA2 strains.

1. Cobinamide adenyltransferase, EC 2.5.1.17
   ATP + Cobinamide + proton <=> Adenosyl cobinamide + triphosphate(5-)  (cytoplasm)

2. Adenosyl cobinamide kinase, EC 2.7.1.156
   Adenosyl cobinamide + ATP => Adenosyl cobinamide phosphate + ADP + proton  (cytoplasm)

3. Adenosyl cobinamide phosphate guanyltransferase, EC 2.7.1.156
   Adenosyl cobinamide phosphate + GTP + proton => Adenosine-GDP-cobinamide + Diphosphate  (cytoplasm)

4. Adenosylcobalamin 5-phosphate synthase, EC 3.1.3.73
   Adenosine-GDP-cobinamide + N1-(alpha-D-ribosyl)-5,6-dimethylbenzimidazole => Adenosylcobalamin + GMP + proton  (cytoplasm)

5. alpha-ribazole 5-phosphate phosphatase, EC 3.1.3.-
   N1-(5-Phospho-alpha-D-ribosyl)-5,6-dimethylbenzimidazole + Water => hydrogenphosphate + N1-(alpha-D-ribosyl)-5,6-dimethylbenzimidazole  (cytoplasm)

6. S adenosyl L methionine uroporphyrinogen III C methyltransferase
   S-Adenosyl-L-methionine + Uroporphyrinogen III <=> S-Adenosyl-L-homocysteine + proton + Precorrin 1  (cytoplasm)
   Genes: g.23309.CDS.1157

7. S adenosyl L methionine precorrin 1 C methyltransferase
   S-Adenosyl-L-methionine + Precorrin 1 <=> S-Adenosyl-L-homocysteine + dihydrosirohydrochlorin  (cytoplasm)
   Genes: g.23309.CDS.1157

Subsystem: Vitamin B12 metabolism